AGORA2 Campylobacter jejuni jejuni NCTC 11168: Fructose and mannose metabolism
Organism: Campylobacter jejuni jejuni NCTC 11168
3 reactions and 3 genes.

1. D-Fructose 1-Phosphate D-Glyceraldehyde-3-Phosphate-Lyase (FBA2), EC 4.1.2.13
   D-Fructose 1-phosphate <-> Dihydroxyacetone phosphate + D-Glyceraldehyde  (cytosol)
   Genes: 192222.29.peg.584
   Rhea 30854; KEGG R02568; MetaNetX MNXR99460

2. GDP-L-Fucose Synthase (GFUCS), EC 1.1.1.271
   GDP-4-dehydro-6-deoxy-alpha-D-mannose(2-) + H+ + NADPH -> GDP-L-fucose(2-) + NADP+  (cytosol)
   Genes: 192222.29.peg.1398
   Rhea 18888; KEGG R05692; MetaNetX MNXR100108

3. Phosphomannomutase (PMANM), EC 5.4.2.8
   D-Mannose 1-phosphate <-> D-Mannose 6-phosphate  (cytosol)
   Genes: 192222.29.peg.1377
   Rhea 11143; KEGG R01818; MetaNetX MNXR101729

Genes: 192222.29.peg.584, 192222.29.peg.1398, 192222.29.peg.1377